Salvage Pathway in an organism or community that the file does not name
Subsystem of Rohdaten (AnjaNeumann/Gradoop), a genome-scale metabolic model of an organism or community that the file does not name. It holds 3 reactions and 1 gene.

reaction | equation | compartment | EC | gene rule | PMID
ADPT: Adenine phosphoribosyltransferase | Adenine + 5-Phospho-alpha-D-ribose 1-diphosphate -> Diphosphate + AMP | cytosol | 2.4.2.7, 2.4.2.8 | None [AprT_AT1] | -
GUAPRT: Guanine phosphoribosyltransferase | Guanine + 5-Phospho-alpha-D-ribose 1-diphosphate -> Diphosphate + GMP | cytosol | 2.4.2.22, 2.4.2.7, 2.4.2.8 | None [HprT1_AT1] | -
HXPRT: Hypoxanthine phosphoribosyltransferase (Hypoxanthine) | Hypoxanthine + 5-Phospho-alpha-D-ribose 1-diphosphate -> Diphosphate + IMP | cytosol | 2.4.2.8 | None [HprT1_AT1] | -